One subsystem of Fusarium_graminearum_carvefungi (JorgeAEP/JorgeEspejel_MasterThesis), a genome-scale metabolic model of Fusarium graminearum: 7 reactions and 7 genes.
The model file names no subsystems; reactions are grouped by the subsystem or pathway that their identifiers have in BiGG, VMH, KEGG or MetaCyc, so a group may be only a fragment of its pathway.

1. (2R,3S)-3-isopropylmalate:NAD+ oxidoreductase (1.1.1.85)
   3-carboxy-2-hydroxy-4-methylpentanoate + NAD(1-) → 3-carboxy-4-methyl-2-oxopentanoate + H+ + NADH(2-)  (cytosol)
   Genes: XP_011326307.1 or XP_011319680.1
   KEGG R04426

2. pyruvate:2-oxobutanoate acetaldehydetransferase (decarboxylating) (2.2.1.6)
   2-oxobutanoate + H+ + pyruvate → (S)-2-acetyl-2-hydroxybutanoate + carbon dioxide  (mitochondrion)
   Genes: XP_011316846.1
   KEGG R08648

3. acetyl-CoA:3-methyl-2-oxobutanoate C-acetyltransferase (thioester-hydrolysing. carboxymethyl-forming);3-Carboxy-3-hydroxy-4-methylpentanoate 3-methyl-2-oxobutanoate-lyase (CoA-acetylating) (2.3.3.13)
   3-methyl-2-oxobutanoate + acetyl-CoA(4-) + water → 3-carboxy-3-hydroxy-4-methylpentanoate + coenzyme A(4-)  (cytosol)
   Genes: XP_011326252.1
   KEGG R01213

4. 2-Isopropylmalate hydro-lyase (4.2.1.33)
   3-carboxy-3-hydroxy-4-methylpentanoate ⇌ 2-isopropylmaleate(2-) + water + H+  (cytosol)
   Genes: XP_011328121.1
   KEGG R03968

5. (R)-2.3-Dihydroxy-3-methylbutanoate hydro-lyase (4.2.1.9)
   (R)-2,3-dihydroxy-3-methylbutanoate → 3-methyl-2-oxobutanoate + water  (mitochondrion)
   Genes: XP_011318673.1 or XP_011317929.1
   KEGG R04441

6. acetyl-CoA:3-methyl-2-oxobutanoate C-acetyltransferase (thioester-hydrolysing. carboxymethyl-forming);3-Carboxy-3-hydroxy-4-methylpentanoate 3-methyl-2-oxobutanoate-lyase (CoA-acetylating) (2.3.3.13)
   3-methyl-2-oxobutanoate + acetyl-CoA(4-) + water → 3-Carboxy-3-hydroxy-4-methylpentanoate + coenzyme A(4-)  (mitochondrion)
   Genes: XP_011326252.1
   KEGG R01213

7. (R)-2.3-Dihydroxy-3-methylpentanoate hydro-lyase (4.2.1.9)
   (2R,3R)-2,3-dihydroxy-3-methylpentanoate → (S)-3-methyl-2-oxopentanoate + water  (mitochondrion)
   Genes: XP_011318673.1 or XP_011317929.1
   KEGG R05070

Genes: XP_011326307.1, XP_011319680.1, XP_011316846.1, XP_011326252.1, XP_011328121.1, XP_011318673.1, XP_011317929.1

Subsystem: Valine, leucine and isoleucine biosynthesis